Starch and sucrose metabolism in Shimwellia blattae (strain ATCC 29907 / DSM 4481 / JCM 1650 / NBRC 105725 / CDC 9005-74)
Subsystem of Path2Models BMID000000142209, a genome-scale metabolic model of Shimwellia blattae (strain ATCC 29907 / DSM 4481 / JCM 1650 / NBRC 105725 / CDC 9005-74). It holds 27 reactions and 30 genes.
The model assigns no subsystems; reactions are grouped by the KEGG pathway of their KEGG reaction, so a group may be only a fragment of its pathway. Arrows are two-way because the pipeline did not curate directions.

1. alpha-D-Glucose 6-phosphate ketol-isomerase, EC 5.3.1.9
   beta-D-fructofuranose 6-phosphate(2-) ⇌ alpha-D-glucose 6-phosphate(2-)  (intracellular)
   Genes: EBL_c36830

2. alpha-D-Glucose 1-phosphate 1,6-phosphomutase, EC 5.4.2.10, 5.4.2.2, 5.4.2.5, 5.4.2.6, 5.4.2.8
   alpha-D-glucose 6-phosphate(2-) ⇌ alpha-D-glucose 1-phosphate(2-)  (intracellular)
   Genes: EBL_c26860

3. UTP:alpha-D-glucose-1-phosphate uridylyltransferase, EC 2.7.7.9
   H(+) + diphosphate(3-) + UDP-D-glucose(2-) ⇌ H(+) + UTP (3-) + alpha-D-glucose 1-phosphate(2-)  (intracellular)
   Genes: EBL_c14460 or EBL_c18950

4. UDP-glucose glucophosphohydrolase, EC 3.6.1.45, 3.6.1.8, 3.6.1.9
   H2O + UDP-D-glucose(2-) ⇌ 2 H(+) + UMP(2-) + alpha-D-glucose 1-phosphate(2-)  (intracellular)
   Genes: EBL_c08440

5. ATP:alpha-D-glucose-1-phosphate adenylyltransferase, EC 2.7.7.27
   H(+) + ATP + alpha-D-glucose 1-phosphate(2-) ⇌ diphosphate(3-) + ADP-D-glucose  (intracellular)
   Genes: EBL_c02050

6. ADP-glucose:1,4-alpha-D-glucan 4-alpha-D-glucosyltransferase, EC 2.4.1.21
   linear maltodextrin + ADP ⇌ ADP-D-glucose + linear maltodextrin  (intracellular)
   Genes: EBL_c02060

7. 1,4-alpha-D-Glucan:1,4-alpha-D-glucan 6-alpha-D-(1,4-alpha-D-glucano)-transferase, EC 2.4.1.18
   linear maltodextrin ⇌ starch  (intracellular)
   Genes: EBL_c02030

8. 1,4-alpha-D-Glucan:orthophosphate alpha-D-glucosyltransferase, EC 2.4.1.1
   linear maltodextrin + alpha-D-glucose 1-phosphate(2-) ⇌ starch + phosphate  (intracellular)
   Genes: EBL_c02070 or EBL_c02130

9. R09995
   alpha,alpha-trehalose ⇌ starch  (intracellular)
   Genes: EBL_c02040

10. 1,4-alpha-D-Glucan:1,4-alpha-D-glucan 4-alpha-D-glycosyltransferase, EC 2.4.1.25
   maltose ⇌ D-glucopyranose + linear maltodextrin  (intracellular)
   Genes: EBL_c02140 or EBL_c25830

11. alpha,alpha-trehalose glucohydrolase, EC 3.2.1.28
   alpha,alpha-trehalose + H2O ⇌ 2 D-glucopyranose  (intracellular)
   Genes: EBL_c01580 or EBL_c18000

12. ATP:alpha-D-glucose 6-phosphotransferase, EC 2.7.1.1, 2.7.1.2
   H(+) + alpha-D-glucose 6-phosphate(2-) + ADP ⇌ ATP + alpha-D-glucose  (intracellular)
   Genes: EBL_c11260

13. sucrose alpha-glucohydrolase, EC 3.2.1.20, 3.2.1.21, 3.2.1.22, 3.2.1.26, 3.2.1.48
   sucrose + H2O ⇌ beta-D-fructofuranose + alpha-D-glucose  (intracellular)
   Genes: EBL_c25830

14. D-Glucoside glucohydrolase, EC 3.2.1.21
   H2O + D-glucoside ⇌ a primary alcohol + alpha-D-glucose  (intracellular)
   Genes: EBL_c13750 or EBL_c16160

15. maltose glucohydrolase, EC 3.2.1.20
   maltose + H2O ⇌ 2 alpha-D-glucose  (intracellular)
   Genes: EBL_c25830 or EBL_c02140

16. alpha-D-Glucose 6-phosphate phosphohydrolase, EC 3.1.3.9
   H2O + alpha-D-glucose 6-phosphate(2-) ⇌ phosphate + alpha-D-glucose  (intracellular)
   Genes: EBL_c11260

17. ATP:D-fructose 6-phosphotransferase, EC 2.7.1.1, 2.7.1.4
   H(+) + ADP + beta-D-fructofuranose 6-phosphate(2-) ⇌ beta-D-fructofuranose + ATP  (intracellular)
   Genes: EBL_c29290

18. UDPglucose:D-glucose-6-phosphate 1-alpha-D-glucosyltransferase, EC 2.4.1.15
   H(+) + UDP + alpha,alpha-trehalose 6-phosphate(2-) ⇌ alpha-D-glucose 6-phosphate(2-) + UDP-D-glucose(2-)  (intracellular)
   Genes: EBL_c15720

19. UDP-glucose:NAD+ 6-oxidoreductase, EC 1.1.1.22
   H2O + UDP-D-glucose(2-) + 2 NAD(+) ⇌ 3 H(+) + 2 NADH(2-) + UDP-alpha-D-glucuronate(3-)  (intracellular)
   Genes: EBL_c18960

20. UDP-glucose:glycogen 4-alpha-D-glucosyltransferase, EC 2.4.1.12
   UDP + Cellulose ⇌ UDP-D-glucose(2-) + Cellulose  (intracellular)
   Genes: EBL_c01480 or EBL_c05120

21. 1,4-beta-D-Glucan glucohydrolase, EC 3.2.1.21
   H2O + Cellulose ⇌ beta-D-glucose + Cellulose  (intracellular)
   Genes: EBL_c13750 or EBL_c16160

22. cellobiose glucohydrolase, EC 3.2.1.21
   H2O + cellobiose ⇌ 2 beta-D-glucose  (intracellular)
   Genes: EBL_c13750 or EBL_c16160

23. 1,4-(1,3;1,4)-beta-D-Glucan 4-glucanohydrolase, EC 3.2.1.4, 3.2.1.91
   H2O + Cellulose ⇌ cellobiose + Cellulose  (intracellular)
   Genes: EBL_c01500 or EBL_c05160

24. Pectin pectylhydrolase, EC 3.1.1.11
   H2O + a pectin ⇌ methanol + Pectate  (intracellular)
   Genes: EBL_c26240

25. Trehalose-6-phosphate phosphohydrolase, EC 3.1.3.12
   H2O + alpha,alpha-trehalose 6-phosphate(2-) ⇌ alpha,alpha-trehalose + phosphate  (intracellular)
   Genes: EBL_c15710

26. R02780, EC 2.7.1.69
   2 H(+) + alpha,alpha-trehalose 6-phosphate(2-) + Protein histidine ⇌ alpha,alpha-trehalose + Protein N(pi)-phospho-L-histidine  (intracellular)
   Genes: EBL_c10990

27. Protein-N(pai)-phosphohistidine:sugar N(pai)-phosphotransferase, EC 2.7.1.69
   2 H(+) + maltose 6'-phosphate(2-) + Protein histidine ⇌ maltose + Protein N(pi)-phospho-L-histidine  (intracellular)
   Genes: EBL_c08540 or EBL_c10990 or EBL_c22600

Genes: EBL_c36830, EBL_c26860, EBL_c11260, EBL_c14460, EBL_c18950, EBL_c18960, EBL_c26240, EBL_c29290, EBL_c08440, EBL_c13750, EBL_c16160, EBL_c25830, EBL_c01500, EBL_c05160, EBL_c01480, EBL_c05120, EBL_c15720, EBL_c02050, EBL_c02030, EBL_c15710, EBL_c01580, EBL_c18000, EBL_c02140, EBL_c02070, EBL_c02130, EBL_c02060, EBL_c10990, EBL_c08540, EBL_c22600, EBL_c02040